One subsystem of GCA_000156175.1 (dienerlab/2026_strain_course), a genome-scale metabolic model of an organism or community that the file does not name: 23 reactions and 6 genes.

- H2O + ATP → Phosphate + H+ + ADP in the cytosol. ATP phosphohydrolase (protein-secreting) (EC 7.1.2.2), encoded by GG692710_1_1212.
- ATP + 2'-Deoxy-5-hydroxymethylcytidine-5'-diphosphate ⇌ ADP + 2'-Deoxy-5-hydroxymethylcytidine-5'-triphosphate in the cytosol. ATP:2'-deoxy-5-hydroxymethylcytidine-5'-diphosphate phosphotransferase (EC 2.7.4.6), no gene assigned.
- ATP + UDP ⇌ ADP + UTP in the cytosol. ATP:UDP phosphotransferase (EC 2.7.4.6), no gene assigned.
- ATP + GDP ⇌ ADP + GTP in the cytosol. ATP:GDP phosphotransferase (EC 2.7.4.6), no gene assigned.
- ATP + NDP ⇌ ADP + NTP in the cytosol. ATP:nucleoside-diphosphate phosphotransferase (EC 2.7.4.6), no gene assigned.
- ATP + CDP ⇌ ADP + CTP in the cytosol. ATP:CDP phosphotransferase (EC 2.7.4.6), no gene assigned.
- ATP + IDP ⇌ ADP + ITP in the cytosol. ATP:IDP phosphotransferase (EC 2.7.4.6), no gene assigned.
- ATP + dTDP ⇌ ADP + TTP in the cytosol. ATP:dTDP phosphotransferase (EC 2.7.4.6), no gene assigned.
- ATP + dIDP ⇌ ADP + dITP in the cytosol. ATP:dIDP phosphotransferase (EC 2.7.4.6), no gene assigned.
- H2O + H+ + CMP → NH3 + UMP in the cytosol. dCMP deaminase (CMP) (EC 3.5.4.12), encoded by GG692710_1_272.
- ATP + dADP ⇌ ADP + dATP in the cytosol. ATP:dADP phosphotransferase (EC 2.7.4.6), no gene assigned.
- H2O + H+ + dCMP → NH3 + dUMP in the cytosol. dCMP aminohydrolase (EC 3.5.4.12), encoded by GG692710_1_272.
- 5-10-Methylenetetrahydrofolate + dUMP → Dihydrofolate + dTMP in the cytosol. 5,10-Methylenetetrahydrofolate:dUMP C-methyltransferase (EC 2.1.1.45), encoded by GG692710_1_453.
- 5-10-Methylenetetrahydrofolate + dUMP + FMNH2 ⇌ H+ + FMN + Tetrahydrofolate + dTMP in the cytosol. TMDSf (EC 2.1.1.45), encoded by GG692710_1_453.
- H2O + dCDP → Phosphate + 2 H+ + dCMP in the cytosol. dCDP nucleotidohydrolase (EC 3.6.1.9, 3.6.1.12, 3.6.1.65), encoded by GG692710_1_994.
- ATP + dGDP ⇌ ADP + dGTP in the cytosol. ATP:dGDP phosphotransferase (EC 2.7.4.6), no gene assigned.
- ATP + dCDP ⇌ ADP + dCTP in the cytosol. ATP:dCDP phosphotransferase (EC 2.7.4.6), no gene assigned.
- ATP + dUDP ⇌ ADP + dUTP in the cytosol. ATP:dUDP phosphotransferase (EC 2.7.4.6), no gene assigned.
- ADP + trdrd → H2O + dADP + trdox in the cytosol. 2'-Deoxyadenosine 5'-diphosphate:oxidized-thioredoxin 2'-oxidoreductase (EC 1.17.4.1), encoded by GG692711_1_143 and GG692711_1_144.
- H2O + trdox + 2'-Deoxyribonucleoside diphosphate ⇌ trdrd + Ribonucleoside diphosphate in the cytosol. 2'-Deoxyribonucleoside diphosphate:oxidized-thioredoxin 2'-oxidoreductase (EC 1.17.4.1), encoded by GG692711_1_143 and GG692711_1_144.
- GDP + trdrd → H2O + dGDP + trdox in the cytosol. 2'-Deoxyguanosine 5'-diphosphate:oxidized-thioredoxin 2'-oxidoreductase (EC 1.17.4.1), encoded by GG692711_1_143 and GG692711_1_144.
- UDP + trdrd → H2O + dUDP + trdox in the cytosol. 2'-Deoxyuridine 5'-diphosphate:oxidized-thioredoxin 2'-oxidoreductase (EC 1.17.4.1), encoded by GG692711_1_143 and GG692711_1_144.
- CDP + trdrd → H2O + dCDP + trdox in the cytosol. 2'-Deoxycytidine diphosphate:oxidized-thioredoxin 2'-oxidoreductase (EC 1.17.4.1), encoded by GG692711_1_143 and GG692711_1_144.

Genes: GG692710_1_1212, GG692710_1_272, GG692710_1_994, GG692710_1_453, GG692711_1_143, GG692711_1_144

Subsystem: pyrimidine deoxyribonucleotides biosynthesis from CTP